Bacillus anthracis str. Ames (ModelSEED/ProjectNotebooks): Inositol phosphate metabolism
Organism: Bacillus anthracis str. Ames
6 reactions and 5 genes.
The model file names no subsystems; reactions are grouped by the subsystem or pathway that their identifiers have in BiGG, VMH, KEGG or MetaCyc, so a group may be only a fragment of its pathway.

1. myo-Inositol 1-phosphate phosphahydrolase, EC 3.1.3.25
   H2O + Inositol 1-phosphate => H+ + Phosphate + L-Inositol  (cytosol)
   Genes: peg_3834

2. myo-Inositol 4-phosphate phosphahydrolase, EC 3.1.3.25
   Inositol 4-phosphate + H2O => H+ + Phosphate + L-Inositol  (cytosol)
   Genes: peg_3834

3. 2,4,6/3,5-Pentahydroxycyclohexanone hydro-lyase, EC 4.2.1.44
   2-Inosose => H2O + DKDI  (cytosol)
   Genes: peg_5500

4. rxn12147, EC 3.7.1.-, 3.7.1.22
   H2O + DKDI => H+ + 5-Deoxy glucuronic acid  (cytosol)
   Genes: peg_2314

5. rxn12146, EC 5.3.1.-
   5-Deoxy glucuronic acid <=> DKH  (cytosol)
   Genes: peg_2316

6. 5-Dehydro-2-deoxy-D-glyconate-6-phosphate, EC 4.1.2.29
   DKHP <=> Glycerone-phosphate + 3-Oxopropanoate  (cytosol)
   Genes: peg_2315

Genes: peg_2316, peg_2314, peg_3834, peg_5500, peg_2315